A KEGG organism pathway
Organism: Bacillus thuringiensis serovar kurstaki HD-1 (Prokaryotes > Bacteria > Bacilli > Bacillus)
Derived from the reference map by orthology, which does not show that the pathway is active here.

[Reaction sequence 1 (genes listed for only part of it)]
1. GTP => Formamidopyrimidine nucleoside triphosphate. GTP + H2O <=> Formamidopyrimidine nucleoside triphosphate (R00428, EC 3.5.4.16). Catalysed by GTP cyclohydrolase IA: folE (BTK_08845).
2. Formamidopyrimidine nucleoside triphosphate => 2,5-Diaminopyrimidine nucleoside triphosphate. Formamidopyrimidine nucleoside triphosphate + H2O <=> 2,5-Diaminopyrimidine nucleoside triphosphate + Formate (R05046, EC 3.5.4.16). Catalysed by GTP cyclohydrolase IA: folE.
3. 2,5-Diaminopyrimidine nucleoside triphosphate <=> 2,5-Diamino-6-(5'-triphosphoryl-3',4'-trihydroxy-2'-oxopentyl)-amino-4-oxopyrimidine (R05048, EC 3.5.4.16). Catalysed by GTP cyclohydrolase IA: folE.
4. 2,5-Diamino-6-(5'-triphosphoryl-3',4'-trihydroxy-2'-oxopentyl)-amino-4-oxopyrimidine => 7,8-Dihydroneopterin 3'-triphosphate. 7,8-Dihydroneopterin 3'-triphosphate + H2O <=> 2,5-Diamino-6-(5'-triphosphoryl-3',4'-trihydroxy-2'-oxopentyl)-amino-4-oxopyrimidine (R04639, EC 3.5.4.16). Catalysed by GTP cyclohydrolase IA: folE.
5. 7,8-Dihydroneopterin 3'-triphosphate => Dihydroneopterin phosphate. Reaction R04638. No gene is listed for this step.
6. Dihydroneopterin phosphate => 7,8-Dihydroneopterin. Reaction R04621. No gene is listed for this step.
- Alternative to steps 5-6: 7,8-Dihydroneopterin 3'-triphosphate => 7,8-Dihydroneopterin. 7,8-Dihydroneopterin 3'-triphosphate + 3 H2O <=> 7,8-Dihydroneopterin + 3 Orthophosphate (R04620, EC 3.1.3.1). Catalysed by alkaline phosphatase: BTK_14790, BTK_22915.
7. 7,8-Dihydroneopterin => 6-(Hydroxymethyl)-7,8-dihydropterin. 7,8-Dihydroneopterin <=> Glycolaldehyde + 6-(Hydroxymethyl)-7,8-dihydropterin (R03504, EC 4.1.2.25). Catalysed by 7,8-dihydroneopterin aldolase/epimerase/oxygenase: BTK_00365.
8. 6-(Hydroxymethyl)-7,8-dihydropterin => 6-Hydroxymethyl-7,8-dihydropterin diphosphate. ATP + 6-(Hydroxymethyl)-7,8-dihydropterin <=> AMP + 6-Hydroxymethyl-7,8-dihydropterin diphosphate (R03503, EC 2.7.6.3). Catalysed by 2-amino-4-hydroxy-6-hydroxymethyldihydropteridine diphosphokinase: BTK_00370.
9. From the product of step 7: 6-(Hydroxymethyl)-7,8-dihydropterin => Dihydropteroate. 6-(Hydroxymethyl)-7,8-dihydropterin + 4-Aminobenzoate <=> Dihydropteroate + H2O (R03066, EC 2.5.1.15). Catalysed by dihydropteroate synthase: BTK_00360.
10. From the product of step 8: 6-Hydroxymethyl-7,8-dihydropterin diphosphate => Dihydropteroate. 6-Hydroxymethyl-7,8-dihydropterin diphosphate + 4-Aminobenzoate <=> Diphosphate + Dihydropteroate (R03067, EC 2.5.1.15). Catalysed by dihydropteroate synthase: BTK_00360.
11. Dihydropteroate => Dihydrofolate. ATP + Dihydropteroate + L-Glutamate <=> ADP + Orthophosphate + Dihydrofolate (R02237, EC 6.3.2.12, 6.3.2.17). Catalysed by dihydrofolate synthase / folylpolyglutamate synthase: BTK_23480.
12. Dihydrofolate <=> Tetrahydrofolate. Tetrahydrofolate + NAD+ <=> Dihydrofolate + NADH + H+ (R00936, EC 1.5.1.3). Catalysed by dihydrofolate reductase: BTK_12290. Alternatively: Tetrahydrofolate + NADP+ <=> Dihydrofolate + NADPH + H+ (R00939, EC 1.5.1.3). Catalysed by dihydrofolate reductase: BTK_12290.

[Reaction sequence 2]
1. GTP => Formamidopyrimidine nucleoside triphosphate. Reaction R00428 (folE), as in step 1 of reaction sequence 1.
2. Formamidopyrimidine nucleoside triphosphate => 2,5-Diaminopyrimidine nucleoside triphosphate. Reaction R05046 (folE), as in step 2 of reaction sequence 1.
3. 2,5-Diaminopyrimidine nucleoside triphosphate => 2,5-Diamino-6-(5'-triphosphoryl-3',4'-trihydroxy-2'-oxopentyl)-amino-4-oxopyrimidine. Reaction R05048 (folE), as in step 3 of reaction sequence 1.
4. 2,5-Diamino-6-(5'-triphosphoryl-3',4'-trihydroxy-2'-oxopentyl)-amino-4-oxopyrimidine => 7,8-Dihydroneopterin 3'-triphosphate. Reaction R04639 (folE), as in step 4 of reaction sequence 1.
5. 7,8-Dihydroneopterin 3'-triphosphate => 6-Carboxy-5,6,7,8-tetrahydropterin. 7,8-Dihydroneopterin 3'-triphosphate + H2O <=> 6-Carboxy-5,6,7,8-tetrahydropterin + Acetaldehyde + Triphosphate (R09959, EC 4.1.2.50). Catalysed by 6-pyruvoyltetrahydropterin/6-carboxytetrahydropterin synthase: BTK_08010.
6. 6-Carboxy-5,6,7,8-tetrahydropterin => 7-Carboxy-7-carbaguanine. 6-Carboxy-5,6,7,8-tetrahydropterin <=> 7-Carboxy-7-carbaguanine + Ammonia (R10002, EC 4.3.99.3). Catalysed by 7-carboxy-7-deazaguanine synthase: BTK_08015.
7. 7-Carboxy-7-carbaguanine => 7-Cyano-7-carbaguanine. 2 ATP + Ammonia + 7-Carboxy-7-carbaguanine <=> 2 AMP + 2 Diphosphate + 7-Cyano-7-carbaguanine (R09978, EC 6.3.4.20). Catalysed by 7-cyano-7-deazaguanine synthase: BTK_08005.
8. 7-Cyano-7-carbaguanine => 7-Aminomethyl-7-carbaguanine. 7-Aminomethyl-7-carbaguanine + 2 NADP+ <=> 7-Cyano-7-carbaguanine + 2 NADPH + 2 H+ (R07605, EC 1.7.1.13). Catalysed by 7-cyano-7-deazaguanine reductase: BTK_08020.

[Reaction sequence 3]
1. GTP => (8S)-3',8-Cyclo-7,8-dihydroguanosine 5'-triphosphate. GTP + S-Adenosyl-L-methionine + Reduced acceptor <=> (8S)-3',8-Cyclo-7,8-dihydroguanosine 5'-triphosphate + 5'-Deoxyadenosine + L-Methionine + Acceptor (R09394, EC 4.1.99.22). Catalysed by GTP 3',8-cyclase: BTK_18895, BTK_11770, BTK_24820.
2. (8S)-3',8-Cyclo-7,8-dihydroguanosine 5'-triphosphate => Precursor Z. (8S)-3',8-Cyclo-7,8-dihydroguanosine 5'-triphosphate + H2O <=> Precursor Z + Diphosphate (R11372, EC 4.6.1.17). Catalysed by cyclic pyranopterin monophosphate synthase: moaC (BTK_24810).
3. Precursor Z => Molybdopterin. Precursor Z + 2 Thiocarboxy-[sulfur-carrier protein] <=> Molybdopterin + 2 Sulfur-carrier protein (R09395, EC 2.8.1.12). Catalysed by molybdopterin synthase catalytic subunit: BTK_18875, BTK_11785, BTK_24795.
4. Molybdopterin => Adenylated molybdopterin. ATP + Molybdopterin <=> Diphosphate + Adenylated molybdopterin (R09726, EC 2.7.7.75). Catalysed by molybdopterin adenylyltransferase: BTK_25010.
5. Adenylated molybdopterin => Molybdoenzyme molybdenum cofactor. Adenylated molybdopterin + Molybdate <=> Molybdoenzyme molybdenum cofactor + AMP + H2O (R09735, EC 2.10.1.1). Catalysed by molybdopterin molybdotransferase: BTK_18880, BTK_11780, BTK_24805.

[Further reactions]
- GTP => 2,5-Diamino-6-(5-phospho-D-ribosylamino)pyrimidin-4(3H)-one. GTP + 4 H2O <=> Formate + 2,5-Diamino-6-(5-phospho-D-ribosylamino)pyrimidin-4(3H)-one + 2 Orthophosphate (R00425, EC 3.5.4.25). Catalysed by GTP cyclohydrolase II: BTK_17945; 3,4-dihydroxy 2-butanone 4-phosphate synthase / GTP cyclohydrolase II: BTK_21720.
- 7,8-Dihydroneopterin 3'-triphosphate => 6-Pyruvoyltetrahydropterin. 7,8-Dihydroneopterin 3'-triphosphate <=> 6-Pyruvoyltetrahydropterin + Triphosphate (R04286, EC 4.2.3.12). Catalysed by 6-pyruvoyltetrahydropterin/6-carboxytetrahydropterin synthase: BTK_08010.
- 7,8-Dihydroneopterin => 7,8-Dihydroxanthopterin. 7,8-Dihydroneopterin + Oxygen <=> 7,8-Dihydroxanthopterin + Formate + Glycolaldehyde (R11037, EC 1.13.11.81). Catalysed by 7,8-dihydroneopterin aldolase/epimerase/oxygenase: BTK_00365.
- 7,8-Dihydroneopterin <=> 7,8-Dihydromonapterin (R11073, EC 5.1.99.8). Catalysed by 7,8-dihydroneopterin aldolase/epimerase/oxygenase: BTK_00365.
- Dihydrofolate <=> Folate. Dihydrofolate + NAD+ <=> Folate + NADH + H+ (R02235, EC 1.5.1.3). Catalysed by dihydrofolate reductase: BTK_12290.
- Folate => Tetrahydrofolate. Tetrahydrofolate + 2 NAD+ <=> Folate + 2 NADH + 2 H+ (R00937, EC 1.5.1.3). Catalysed by dihydrofolate reductase: BTK_12290.
- Tetrahydrofolate <=> THF-L-glutamate. ATP + Tetrahydrofolate + L-Glutamate <=> ADP + Orthophosphate + THF-L-glutamate (R00942, EC 6.3.2.17). Catalysed by dihydrofolate synthase / folylpolyglutamate synthase: BTK_23480.
- Folate => Tetrahydrofolate. Tetrahydrofolate + 2 NADP+ <=> Folate + 2 NADPH + 2 H+ (R00940, EC 1.5.1.3). Catalysed by dihydrofolate reductase: BTK_12290.
- Dihydrofolate <=> Folate. Dihydrofolate + NADP+ <=> Folate + NADPH + H+ (R02236, EC 1.5.1.3). Catalysed by dihydrofolate reductase: BTK_12290.
- Tetrahydrobiopterin => 4a-Hydroxytetrahydrobiopterin. L-Phenylalanine + Tetrahydrobiopterin + Oxygen <=> L-Tyrosine + 4a-Hydroxytetrahydrobiopterin (R07211, EC 1.14.16.1). Catalysed by phenylalanine-4-hydroxylase: BTK_22980.
- 4a-Hydroxytetrahydrobiopterin => Dihydrobiopterin. 4a-Hydroxytetrahydrobiopterin <=> Dihydrobiopterin + H2O (R04734, EC 4.2.1.96). Catalysed by 4a-hydroxytetrahydrobiopterin dehydratase: BTK_22985.
- 7,8-Dihydrobiopterin => Tetrahydrobiopterin. Tetrahydrobiopterin + NADP+ <=> 7,8-Dihydrobiopterin + NADPH + H+ (R11765, EC 1.5.1.3). Catalysed by dihydrofolate reductase: BTK_12290.
- Molybdoenzyme molybdenum cofactor => Guanylyl molybdenum cofactor. Molybdoenzyme molybdenum cofactor + GTP <=> Guanylyl molybdenum cofactor + Diphosphate (R11581, EC 2.7.7.77). Catalysed by molybdenum cofactor guanylyltransferase: BTK_25005.
- 4-Amino-4-deoxychorismate => 4-Aminobenzoate. 4-Amino-4-deoxychorismate <=> 4-Aminobenzoate + Pyruvate (R05553, EC 4.1.3.38). Catalysed by 4-amino-4-deoxychorismate lyase: BTK_00355.
- Chorismate => 4-Amino-4-deoxychorismate. Chorismate + 2 L-Glutamine + H2O <=> 4-Amino-4-deoxychorismate + 2 L-Glutamate + Ammonia (R12939, EC 2.6.1.123). Catalysed by 4-amino-4-deoxychorismate synthase (2-amino-4-deoxychorismate-forming) component II: BTK_00350; 4-amino-4-deoxychorismate synthase (2-amino-4-deoxychorismate-forming) component I: BTK_00345.
- THF-polyglutamate <=> THF-polyglutamate. ATP + THF-polyglutamate(n) + L-Glutamate <=> ADP + Orthophosphate + THF-polyglutamate(n+1) (R04241, EC 6.3.2.17). Catalysed by dihydrofolate synthase / folylpolyglutamate synthase: BTK_23480.

[Compounds on the reference map, across all species]
GTP; Tetrahydrofolate; 5-Phospho-alpha-D-ribose 1-diphosphate; 4-Hydroxybenzoate; Chorismate; Glycolaldehyde; Dihydrobiopterin; Tetrahydrobiopterin; Dihydrofolate; Folate; 4-Aminobenzoate; Sepiapterin; Dihydropteroate; 5,6,7,8-Tetrahydromethanopterin; 6-(Hydroxymethyl)-7,8-dihydropterin; 2,5-Diamino-6-(5-phospho-D-ribosylamino)pyrimidin-4(3H)-one; Pyrimidodiazepine; 7,8-Dihydrobiopterin; THF-polyglutamate; 6-Pyruvoyltetrahydropterin; 6-Lactoyl-5,6,7,8-tetrahydropterin; 6-Hydroxymethyl-7,8-dihydropterin diphosphate; 7,8-Dihydroneopterin; 7,8-Dihydroneopterin 3'-triphosphate; Formamidopyrimidine nucleoside triphosphate; 2,5-Diaminopyrimidine nucleoside triphosphate; Molybdopterin; Dihydroneopterin phosphate; Neopterin; 7,8-Dihydromethanopterin; 2,5-Diamino-6-(5'-triphosphoryl-3',4'-trihydroxy-2'-oxopentyl)-amino-4-oxopyrimidine; Biopterin; THF-L-glutamate; 4-Amino-4-deoxychorismate; 4a-Hydroxytetrahydrobiopterin; 7-Cyano-7-carbaguanine; 7-Aminomethyl-7-carbaguanine; Molybdoenzyme molybdenum cofactor; Precursor Z; Tetrahydrosarcinapterin; Adenylated molybdopterin; Guanylyl molybdenum cofactor; 6-Carboxy-5,6,7,8-tetrahydropterin; 7-Carboxy-7-carbaguanine; L-threo-Tetrahydrobiopterin; 4-(beta-D-Ribofuranosyl)aniline 5'-phosphate; N-[(7,8-Dihydropterin-6-yl)methyl]-4-(beta-D-ribofuranosyl)aniline 5'-phosphate; 7,8-Dihydroneopterin 2'-phosphate; 7,8-Dihydroneopterin 2',3'-cyclic phosphate; 5,6,7,8-Tetrahydromonapterin; 7,8-Dihydromonapterin; 7,8-Dihydroxanthopterin; 7,8-Dihydromonapterin 3'-triphosphate; 4-(beta-D-Ribofuranosyl)phenol 5'-phosphate; (8S)-3',8-Cyclo-7,8-dihydroguanosine 5'-triphosphate; Cytidylyl molybdenum cofactor; Thio-molybdenum cofactor; 6-(1'-Hydroxy-2'-oxopropyl)-tetrahydropterin

Name of this pathway: Folate biosynthesis - Bacillus thuringiensis serovar kurstaki HD-1
KEGG pathway bthi00790
Class: Metabolism > Metabolism of cofactors and vitamins

[Modules complete in this genome]
- Tetrahydrofolate biosynthesis, GTP => THF (M00126)
- Molybdenum cofactor biosynthesis, GTP => molybdenum cofactor (M00880)
- PreQ1 biosynthesis, GTP => 7-Aminomethyl-7-deazaguanine (M00988)

[Related pathways]
- Purine metabolism; Benzoate degradation; Phenylalanine, tyrosine and tryptophan biosynthesis; One carbon pool by folate; Methane metabolism
